# Folate Biosynthesis (SMP0428016)

Organism: Bacteroides pyogenes DSM 20611 = JCM 6294
Category: Metabolite Pathway / Metabolic
Propagated by homology from SMP0000925

## Description
The biosynthesis of folic acid begins as a product of purine nucleotides de novo biosynthesis pathway. Purine nucleotides are involved in a reaction with water through a GTP cyclohydrolase 1 protein complex, resulting in a hydrogen ion, formic acid and 7,8-dihydroneopterin 3-triphosphate. The latter compound is dephosphorylated through a dihydroneopterin triphosphate pyrophosphohydrolase resulting in the release of a pyrophosphate, hydrogen ion and 7,8-dihydroneopterin 3-phosphate. The latter product reacts with water spontaneously resulting in the release of a phosphate and a 7,8 -dihydroneopterin. 7,8 -dihydroneopterin reacts with a dihydroneopterin aldolase, releasing a glycoaldehyde and 6-hydroxymethyl-7,9-dihydropterin. Continuing, 6-hydroxymethyl-7,9-dihydropterin is phosphorylated with a ATP-driven 6-hydroxymethyl-7,8-dihydropterin pyrophosphokinase resulting in a (2-amino-4-hydroxy-7,8-dihydropteridin-6-yl)methyl diphosphate. Chorismate is metabolized by reacting with L-glutamine through a 4-amino-4-deoxychorismate synthase resulting in L-glutamic acid and 4-amino-4-deoxychorismate. The latter product is then catalyzed via an aminodeoxychorismate lyase resulting in pyruvic acid, hydrogen ion and p-aminobenzoic acid. (2-amino-4-hydroxy-7,8-dihydropteridin-6-yl)methyl diphosphate and p-aminobenzoic acid react with the help of a dihydropteroate synthase resulting in pyrophosphate and 7,8-dihydropteroic acid. This compound then reacts with L-glutamic acid through an ATP driven bifunctional folylpolyglutamate synthease / dihydrofolate synthease resulting in a 7,8-dihydrofolate monoglutamate. 7,8-dihydrofolate monoglutamate is then reduced via a NADPH mediated dihydrofolate reductase resulting in a tetrahydrofate which will continue and become a metabolite of the folate pathway